Galactitol and Galactonate Degradation (SMP0403303)

Organism: Laribacter hongkongensis HLHK9
Category: Metabolite Pathway / Metabolic
Propagated by homology from SMP0000840

Summary
Escherichia coli can solely use D-galactonate as a carbon and energy source. The initial step, after the transport of galactonic acid into the cell is the dehydration of D-galactonate to 2-dehydro-3-deoxy-D-galactonate by D-galactonate dehydratase. Subsequent phosphorylation by 2-dehydro-3-deoxygalactonate kinase and aldol cleavage by 2-oxo-3-deoxygalactonate 6-phosphate aldolase produces pyruvate and D-glyceraldehyde-3-phosphate, which enter central metabolism. Galactitol can also be utilized by E. coli K-12 as the sole source of carbon and energy. Each enters the cell via a specific phosphotransferase system, so the first intracellular species is D-galactitol-1-phosphate or D-galactitol-6-phosphate, which are identical. This sugar alcohol phosphate becomes the substrate for a dehydrogenase that oxidizes its 2-alcohol group to a keto group. Galactitol-1-phosphate is dehydrogenated to tagatose-6-phosphate which is then acted on by a kinase and an aldose and eventually is converted to glycolysis intermediates.